Cardiolipin Biosynthesis CL(a-13:0/a-21:0/18:2(9Z,11Z)/i-19:0)[rac] (SMP0369331)

Organism: Homo sapiens
Category: Metabolite Pathway / Metabolic

Summary:
Cardiolipin (CL) is an important component of the inner mitochondrial membrane where it constitutes about 20% of the total lipid composition. It is essential for the optimal function of numerous enzymes that are involved in mitochondrial energy metabolism (Wikipedia). Cardiolipin biosynthesis occurs mainly in the mitochondria, but there also exists an alternative synthesis route for CDP-diacylglycerol that takes place in the endoplasmic reticulum. This second route may supplement this pathway. All membrane-localized enzymes are coloured dark green in the image. First, dihydroxyacetone phosphate (or glycerone phosphate) from glycolysis is used by the cytosolic enzyme glycerol-3-phosphate dehydrogenase [NAD(+)] to synthesize sn-glycerol 3-phosphate. Second, the mitochondrial outer membrane enzyme glycerol-3-phosphate acyltransferase esterifies an acyl-group to the sn-1 position of sn-glycerol 3-phosphate to form 1-acyl-sn-glycerol 3-phosphate (lysophosphatidic acid or LPA). Third, the enzyme 1-acyl-sn-glycerol-3-phosphate acyltransferase converts LPA into phosphatidic acid (PA or 1,2-diacyl-sn-glycerol 3-phosphate) by esterifying an acyl-group to the sn-2 position of the glycerol backbone. PA is then transferred to the inner mitochondrial membrane to continue cardiolipin synthesis. Fourth, magnesium-dependent phosphatidate cytidylyltransferase catalyzes the conversion of PA into CDP-diacylglycerol. Fifth, CDP-diacylglycerol--glycerol-3-phosphate 3-phosphatidyltransferase synthesizes phosphatidylglycerophosphate (PGP). Sixth, phosphatidylglycerophosphatase and protein-tyrosine phosphatase dephosphorylates PGP to form phosphatidylglycerol (PG). Last, cardiolipin synthase catalyzes the synthesis of cardiolipin by transferring a phosphatidyl group from a second CDP-diacylglycerol to PG. It requires a divalent metal cation cofactor.

Reactions among these elements:
1. Dihydroxyacetone phosphate + NADH => Glycerol 3-phosphate + NAD; enzyme: Glycerol-3-phosphate dehydrogenase [NAD(+)], cytoplasmic (GPD1)
2. Anteisotridecanoyl-CoA + Glycerol 3-phosphate => Coenzyme A + LysoPA(a-13:0/0:0); enzyme: Glycerol-3-phosphate acyltransferase (GPAM)
3. LysoPA(a-13:0/0:0) + Anteisoheneicosanoyl-CoA => PA(a-13:0/a-21:0) + Coenzyme A; enzyme: 1-Acyl-sn-glycerol-3-phosphate acyltransferase epsilon (AGPAT5)
4. Cytidine triphosphate + PA(a-13:0/a-21:0) => Pyrophosphate + CDP-DG(a-13:0/a-21:0); enzyme: Phosphatidate cytidylyltransferase 2 (CDS2)
5. CDP-DG(a-13:0/a-21:0) + Glycerol 3-phosphate => PGP(a-13:0/a-21:0) + Cytidine monophosphate; enzyme: CDP-diacylglycerol--glycerol-3-phosphate 3-phosphatidyltransferase, mitochondrial (PGS1)

Proteins:
Glycerol-3-phosphate dehydrogenase [NAD(+)], cytoplasmic (GPD1, P21695); 1-Acyl-sn-glycerol-3-phosphate acyltransferase epsilon (AGPAT5, Q9NUQ2); Phosphatidate cytidylyltransferase 2 (CDS2, O95674); CDP-diacylglycerol--glycerol-3-phosphate 3-phosphatidyltransferase, mitochondrial (PGS1, Q32NB8); Phosphatidylglycerophosphatase and protein-tyrosine phosphatase 1 (PTPMT1, Q8WUK0); Cardiolipin synthase (CRLS1, Q9UJA2); Glycerol-3-phosphate acyltransferase

Genes in the diagram:
GPAM

Metabolites:
Anteisoheneicosanoyl-CoA; Anteisotridecanoyl-CoA; CDP-DG(18:2(9Z,11Z)/i-19:0); CDP-DG(a-13:0/a-21:0); Coenzyme A; Cytidine monophosphate; Cytidine triphosphate; Dihydroxyacetone phosphate; Glycerol 3-phosphate; Hydrogen Ion; LysoPA(a-13:0/0:0); NAD; NADH; PA(a-13:0/a-21:0); PG(16:0/16:0); PGP(a-13:0/a-21:0); Phosphate; Pyrophosphate; Water

References:
PMID 16678169, PMID 21173190, PMID 22409430, PMID 18238778, PMID 24549054, PMID 7772607, PMID 14702039, PMID 17974005